SRR9205626.asm1 (Gibbons-Lab/2021_microbiome_course_data): Fatty Acid Metabolism
Organism: an organism or community that the file does not name
38 reactions and 13 genes.
The model file names no subsystems; reactions are grouped by the subsystem or pathway that their identifiers have in BiGG, VMH, KEGG or MetaCyc, so a group may be only a fragment of its pathway.

reaction | equation | compartment | EC | gene rule | PMID
ECOAH38: 3 hydroxyacyl CoA dehydratase  3 hydroxy  4Z  decenyl CoA | 3 Hydroxy 4Z decenoyl CoA <-> 2 trans 4 cis decadienoyl CoA + H2O | cytosol | - | k141_63_39 | -
FACOAE1829Z12Z: Linoleoyl-CoA hydrolase (18:2(9Z,12Z)) | H2O + Linoleic coenzyme A -> CoA + H+ + Linoleic acid (all cis C18:2) n-6 | cytosol | 3.1.2.2 | - | -
FACOAL141: Fatty acid  CoA ligase  tetradecenoate | ATP + CoA + Tetradecenoate (n-C14:1) -> AMP + Diphosphate + Tetradecenoyl-CoA (n-C14:1CoA) | cytosol | 6.2.1.3 | k141_10_344 or k141_16_38 or k141_61_6 or k141_66_58 or k141_84_171 or k141_86_352 | -
FACOAL60i: Fatty acid  CoA ligase  hexanoate | ATP + CoA + Hexanoate (n-C6:0) -> AMP + Hexanoyl-CoA (n-C6:0CoA) + Diphosphate | cytosol | - | k141_66_58 | -
FACOAL70t2pp: Fatty acid  CoA ligase  heptanoate transport via vectoral Co A coupling | ATP [cytosol] + CoA [cytosol] + H+ [periplasm] + Heptanoate [periplasm] -> AMP [cytosol] + H+ [cytosol] + Heptanoyl-COA [cytosol] + Diphosphate [cytosol] | several | - | k141_16_269 or k141_66_58 | -
ACOAD10f: Acyl CoA dehydrogenase  heptanoyl CoA | FAD + Heptanoyl-COA + 2 H+ <-> FADH2 + Hep 2 enoyl CoA | cytosol | - | - | -
FACOAE70: Fatty acid CoA thioesterase  heptanoate | H2O + Heptanoyl-COA -> CoA + H+ + Heptanoate | cytosol | - | - | -
FACOAL_70_c: Acyl-CoA synthetase (7:0) | ATP + CoA + Heptanoate -> AMP + Heptanoyl-COA + Diphosphate | cytosol | - | k141_16_38 or k141_66_58 | -
FACOALP100t2pp: Fatty acid  CoA ligase  Phenyl decanoate transport via vectoral Co A coupling | ATP [cytosol] + CoA [cytosol] + H+ [periplasm] + 10 Phenyldecanoic acid [periplasm] -> AMP [cytosol] + H+ [cytosol] + Phenyl Decanoyl CoA Phe C100CoA [cytosol] + Diphosphate [cytosol] | several | - | k141_16_269 or k141_66_58 | -
ACOAD12f: Acyl CoA dehydrogenase  Phenyldecanoyl CoA | FAD + Phenyl Decanoyl CoA Phe C100CoA + 2 H+ <-> FADH2 + Phenyl deca 2 enoyl CoA | cytosol | - | k141_94_50 | -
FACOALP50t2pp: Fatty acid  CoA ligase  Phenyl pentanoate transport via vectoral Co A coupling | ATP [cytosol] + CoA [cytosol] + H+ [periplasm] + 5 phenylvaleric acid [periplasm] -> AMP [cytosol] + H+ [cytosol] + Diphosphate [cytosol] + Phenyl Pentanoyl CoA Phe C50CoA [cytosol] | several | - | k141_16_269 or k141_66_58 | -
ACOAD17f: Acyl CoA dehydrogenase  Phenylpentanoyl CoA | FAD + Phenyl Pentanoyl CoA Phe C50CoA + 2 H+ <-> FADH2 + Phenyl pent 2 enoyl CoA | cytosol | - | k141_94_50 | -
FACOALP60t2pp: Fatty acid  CoA ligase  Phenyl hexanoate transport via vectoral Co A coupling | ATP [cytosol] + CoA [cytosol] + H+ [periplasm] + 6 Phenylhexanoic acid [periplasm] -> AMP [cytosol] + H+ [cytosol] + Phenyl Hexanoyl CoA Phe C160CoA [cytosol] + Diphosphate [cytosol] | several | - | k141_16_269 or k141_66_58 | -
ACOAD16f: Acyl CoA dehydrogenase  Phenylhexanoyl CoA | FAD + Phenyl Hexanoyl CoA Phe C160CoA + 2 H+ <-> FADH2 + Phenyl hexa 2 enoyl CoA | cytosol | - | k141_94_50 | -
FACOALP70t2pp: Fatty acid  CoA ligase  Phenyl heptanoate transport via vectoral Co A coupling | ATP [cytosol] + CoA [cytosol] + H+ [periplasm] + 7 Phenylheptanoic acid [periplasm] -> AMP [cytosol] + H+ [cytosol] + Phenyl Heptanoyl CoA Phe C70CoA [cytosol] + Diphosphate [cytosol] | several | - | k141_16_269 or k141_66_58 | -
ACOAD15f: Acyl CoA dehydrogenase  Phenylheptanoyl CoA | FAD + Phenyl Heptanoyl CoA Phe C70CoA + 2 H+ <-> FADH2 + Phenyl hepta 2 enoyl CoA | cytosol | - | k141_94_50 | -
FACOALP80t2pp: Fatty acid  CoA ligase  Phenyl octanoate transport via vectoral Co A coupling | ATP [cytosol] + CoA [cytosol] + H+ [periplasm] + 8 Phenyloctanoic acid [periplasm] -> AMP [cytosol] + H+ [cytosol] + Phenyl Octanoyl CoA Phe C80CoA [cytosol] + Diphosphate [cytosol] | several | - | k141_16_269 or k141_66_58 | -
ACOAD14f: Acyl CoA dehydrogenase  Phenyloctanoyl CoA | FAD + Phenyl Octanoyl CoA Phe C80CoA + 2 H+ <-> FADH2 + Phenyl octa 2 enoyl CoA | cytosol | - | k141_94_50 | -
FACOALP90t2pp: Fatty acid  CoA ligase  Phenyl nonanoate transport via vectoral Co A coupling | ATP [cytosol] + CoA [cytosol] + H+ [periplasm] + 9 Phenylnonanoic acid [periplasm] -> AMP [cytosol] + H+ [cytosol] + Phenyl nonanoyl CoA Phe C90CoA [cytosol] + Diphosphate [cytosol] | several | - | k141_16_269 or k141_66_58 | -
ACOAD13f: Acyl CoA dehydrogenase  Phenylnonanoyl CoA | FAD + Phenyl nonanoyl CoA Phe C90CoA + 2 H+ <-> FADH2 + Phenyl nona 2 enoyl CoA | cytosol | - | k141_94_50 | -
HACD33i: 3 hydroxyacyl CoA dehydrogenase  3 oxo  4Z  decenyl CoA | 3 Hydroxy 4Z decenoyl CoA + NAD+ -> 3 oxo 4Z decenoyl CoA + H+ + NADH | cytosol | - | - | -
HMR_0260: Palmitoyl Coenzyme A Hydrolase | H2O + Vaccenyl coenzyme A -> CoA + H+ + Vaccenic acid | cytosol | - | - | -
MCD: Malonyl-CoA Decarboxylase cytoplasmic | H+ + Malonyl CoA -> Acetyl-CoA + CO2 | cytosol | 4.1.1.9 | k141_104_44 and k141_40_105 | -
FAS80_L: Fatty acid synthase  n C80   lumped reaction | Acetyl-CoA + 8 H+ + 3 Malonyl CoA + 6 NADPH -> 3 CO2 + 4 CoA + 2 H2O + 6 NADP+ + Octanoate (n-C8:0) | cytosol | 2.3.1.85 | k141_16_295 | -
FAS100: Fatty acid synthase  n C100 | 3 H+ + Malonyl CoA + 2 NADPH + Octanoate (n-C8:0) -> CO2 + CoA + Decanoate (n-C10:0) + H2O + 2 NADP+ | cytosol | 2.3.1.85 | k141_16_295 | -
FAS120: Fatty acid synthase  n C120 | Decanoate (n-C10:0) + 3 H+ + Malonyl CoA + 2 NADPH -> CO2 + CoA + Dodecanoate (n-C12:0) + H2O + 2 NADP+ | cytosol | 2.3.1.85 | k141_16_295 | -
FAS140: Fatty acid synthase  n C140 | Dodecanoate (n-C12:0) + 3 H+ + Malonyl CoA + 2 NADPH -> CO2 + CoA + H2O + 2 NADP+ + Tetradecanoate (n-C14:0) | cytosol | 2.3.1.85 | k141_16_295 or k141_96_3 | -
FAO1: Fatty acid oxidation (tetradecanoate) | ATP + 7 CoA + 6 FAD + 6 H2O + 6 NAD+ + Tetradecanoate (n-C14:0) -> 7 Acetyl-CoA + AMP + 6 FADH2 + 6 H+ + 6 NADH + Diphosphate | cytosol | - | - | -
FAS160: Fatty acid synthase  n C160 | 3 H+ + Malonyl CoA + 2 NADPH + Tetradecanoate (n-C14:0) -> CO2 + CoA + H2O + Hexadecanoate (n-C16:0) + 2 NADP+ | cytosol | 2.3.1.85 | k141_16_295 | -
FAS180: Fatty acid synthase  n C180 | 3 H+ + Hexadecanoate (n-C16:0) + Malonyl CoA + 2 NADPH -> CO2 + CoA + H2O + 2 NADP+ + Octadecanoate (n-C18:0) | cytosol | 2.3.1.85 | k141_16_295 | -
FAS181: Fatty acid synthase  n C181 | 4 H+ + Hexadecanoate (n-C16:0) + Malonyl CoA + 3 NADPH + O2 -> CO2 + CoA + 3 H2O + 3 NADP+ + Octadecenoate (n-C18:1) | cytosol | - | k141_16_295 | -
FAS161: Fatty acid synthase  n C161 | 4 H+ + Malonyl CoA + 3 NADPH + O2 + Tetradecanoate (n-C14:0) -> CO2 + CoA + 3 H2O + Hexadecenoate (n-C16:1) + 3 NADP+ | cytosol | - | k141_16_295 | -
HMR_0188: Long-Chain-Fatty-Acid Coenzyme A Ligase | ATP + CoA + Dodecanoate (n-C12:0) -> AMP + Dodecanoyl-CoA (n-C12:0CoA) + Diphosphate | cytosol | - | k141_10_344 or k141_16_38 or k141_61_6 or k141_66_58 or k141_84_171 | -
PLIPA1E160 | H2O + Phosphatidylethanolamine (dihexadecanoyl, n-C16:0) -> 2-Acyl-sn-glycero-3-phosphoethanolamine (n-C16:0) + H+ + Hexadecanoate (n-C16:0) | cytosol | 3.1.1.32 | - | -
FACOAE50: Fatty acid CoA thioesterase  pentanoate | H2O + Pentanoyl-CoA -> CoA + H+ + Pentanoate | cytosol | - | - | -
FACOAL50i: Fatty acid  CoA ligase  pentanoate | ATP + CoA + Pentanoate -> AMP + Diphosphate + Pentanoyl-CoA | cytosol | - | k141_66_58 | -
FACOAE90: Fatty acid CoA thioesterase  nonanoate | H2O + Nonanoyl CoA -> CoA + H+ + Nonanoate | cytosol | - | - | -
FACOAL90i: Fatty acid  CoA ligase  nonanoic acid | ATP + CoA + Nonanoate -> AMP + Nonanoyl CoA + Diphosphate | cytosol | - | k141_66_58 | -

Genes: k141_94_50, k141_63_39, k141_10_344, k141_16_38, k141_61_6, k141_66_58, k141_84_171, k141_86_352, k141_16_269, k141_16_295, k141_96_3, k141_104_44, k141_40_105